One subsystem of Path2Models BMID000000142092, a genome-scale metabolic model of Haloquadratum walsbyi (strain DSM 16854 / JCM 12705 / C23): 25 reactions and 40 genes.
The model assigns no subsystems; reactions are grouped by the KEGG pathway of their KEGG reaction, so a group may be only a fragment of its pathway. Arrows are two-way because the pipeline did not curate directions.

1. Succinate:CoA ligase (ADP-forming), EC 6.2.1.4, 6.2.1.5
   ADP + phosphate + succinyl-CoA(5-) <-> CoA + succinate(2-) + ATP  (intracellular)
   Genes: sucD or sucC

2. Succinate:(acceptor) oxidoreductase, EC 1.3.5.1, 1.3.99.1
   H(+) + succinate(2-) + FAD <-> H(+) + FADH2 + fumarate(2-)  (intracellular)
   Genes: HQRW_RS07715 or HQRW_RS11175 or HQRW_RS11180 or HQRW_RS11185 or sdhC

3. (S)-malate hydro-lyase (fumarate-forming), EC 4.2.1.2
   H2O + fumarate(2-) <-> (S)-malate  (intracellular)
   Genes: HQRW_RS07860

4. (S)-malate:NAD+ oxidoreductase, EC 1.1.1.299, 1.1.1.37, 1.1.1.38
   H(+) + NADH(2-) + oxaloacetate <-> NAD(+) + (S)-malate  (intracellular)
   Genes: mdh

5. succinyl-CoA:malate CoA-transferase, EC 2.8.3.-
   succinyl-CoA(5-) + (S)-malate <-> (S)-malyl-CoA + succinate(2-)  (intracellular)
   Genes: sucD or sucC

6. 5-methyltetrahydrofolate:NAD+ oxidoreductase, EC 1.5.1.20
   H(+) + NADH(2-) + (6R)-5,10-methylenetetrahydrofolate <-> 5-methyltetrahydrofolate(2-) + NAD(+)  (intracellular)
   Genes: HQRW_RS04110

7. (S)-3-Hydroxybutanoyl-CoA:NAD+ oxidoreductase, EC 1.1.1.157, 1.1.1.211, 1.1.1.35
   H(+) + NADH(2-) + acetoacetyl-CoA(4-) <-> (S)-3-hydroxybutanoyl-CoA(4-) + NAD(+)  (intracellular)
   Genes: HQRW_RS06890

8. isocitrate hydro-lyase (cis-aconitate-forming), EC 4.2.1.3
   H2O + cis-aconitate(3-) <-> isocitrate(3-)  (intracellular)
   Genes: HQRW_RS11835

9. Isocitrate:NADP+ oxidoreductase (decarboxylating), EC 1.1.1.42
   CO(2) + 2-oxoglutarate + NADPH <-> NADP(+) + isocitrate(3-)  (intracellular)
   Genes: icd

10. 5,10-methylenetetrahydrofolate:NADP+ oxidoreductase, EC 1.5.1.5
   (6R)-5,10-methylenetetrahydrofolate + NADP(+) <-> (6R)-5,10-methenyltetrahydrofolate + NADPH  (intracellular)
   Genes: HQRW_RS09610

11. 5,10-Methenyltetrahydrofolate 5-hydrolase (decyclizing), EC 3.5.4.9, 6.3.4.3
   H2O + (6R)-5,10-methenyltetrahydrofolate <-> H(+) + 10-formyltetrahydrofolate(2-)  (intracellular)
   Genes: HQRW_RS09610

12. Formate:tetrahydrofolate ligase (ADP-forming), EC 3.5.4.9, 6.3.4.3
   ATP + formate + (6S)-5,6,7,8-tetrahydrofolate <-> 10-formyltetrahydrofolate(2-) + ADP + phosphate  (intracellular)
   Genes: HQRW_RS04175 or purT or purH

13. formate:NADP+ oxidoreductase, EC 1.2.1.2, 1.2.1.43
   formate + NADP(+) <-> CO(2) + NADPH  (intracellular)
   Genes: HQRW_RS00760 or fdhF or HQRW_RS00775

14. 2-oxoglutarate:ferredoxin oxidoreductase (decarboxylating), EC 1.2.7.3
   2 H(+) + CO(2) + 2 reduced ferredoxin + succinyl-CoA(5-) <-> CoA + 2 oxidized ferredoxin + 2-oxoglutarate  (intracellular)
   Genes: HQRW_RS02970 or HQRW_RS02975 or HQRW_RS12930 or HQRW_RS12935 or HQRW_RS00545

15. carbon-monoxide,water:ferredoxin oxidoreductase, EC 1.2.7.4
   CO(2) + reduced ferredoxin <-> oxidized ferredoxin + H2O + carbon monoxide(1+)  (intracellular)
   Genes: HQRW_RS05125 or HQRW_RS05130 or HQRW_RS05585 or HQRW_RS05595

16. pyruvate:ferredoxin 2-oxidoreductase (CoA-acetylating), EC 1.2.7.-, 1.2.7.1
   H(+) + CO(2) + reduced ferredoxin + acetyl-CoA(4-) <-> CoA + oxidized ferredoxin + pyruvate  (intracellular)
   Genes: HQRW_RS00545

17. ATP:pyruvate,water phosphotransferase, EC 2.7.9.2
   H2O + pyruvate + ATP <-> 2 H(+) + AMP + phosphoenolpyruvate + phosphate  (intracellular)
   Genes: ppsA or pyk

18. phosphate:oxaloacetate carboxy-lyase (adding phosphate;phosphoenolpyruvate-forming), EC 4.1.1.31
   H(+) + oxaloacetate + phosphate <-> CO(2) + H2O + phosphoenolpyruvate  (intracellular)
   Genes: ppc

19. citrate hydro-lyase (cis-aconitate-forming), EC 4.2.1.3, 4.2.1.4
   H2O + cis-aconitate(3-) <-> citrate  (intracellular)
   Genes: HQRW_RS11835

20. acetyl-CoA:oxaloacetate C-acetyltransferase [(pro-S)-carboxymethyl-forming, ADP-phosphorylating], EC 2.3.3.8, 4.1.3.6
   CoA + citrate + ATP <-> acetyl-CoA(4-) + oxaloacetate + ADP + phosphate  (intracellular)
   Genes: citZ

21. Acetate:CoA ligase (AMP-forming), EC 6.2.1.1
   diphosphate(3-) + AMP + acetyl-CoA(4-) <-> CoA + acetate + ATP  (intracellular)
   Genes: acs

22. Acetyl-CoA:acetyl-CoA C-acetyltransferase, EC 2.3.1.16, 2.3.1.9
   CoA + acetoacetyl-CoA(4-) <-> 2 acetyl-CoA(4-)  (intracellular)
   Genes: HQRW_RS03260 or HQRW_RS06915

23. Acetyl-CoA:carbon-dioxide ligase (ADP-forming), EC 6.4.1.2
   H(+) + malonyl-CoA(5-) + ADP + phosphate <-> acetyl-CoA(4-) + ATP + bicarbonate  (intracellular)
   Genes: HQRW_RS10290

24. (R)-Methylmalonyl-CoA CoA-carbonylmutase, EC 5.4.99.2
   succinyl-CoA(5-) <-> (R)-methylmalonyl-CoA(5-)  (intracellular)
   Genes: HQRW_RS06885 or HQRW_RS07415

25. Methylmalonyl-CoA epimerase, EC 5.1.99.1
   (R)-methylmalonyl-CoA(5-) <-> (S)-methylmalonyl-CoA(5-)  (intracellular)
   Genes: mce

Genes: acs, HQRW_RS02970, HQRW_RS02975, HQRW_RS12930, HQRW_RS12935, HQRW_RS00545, sucD, sucC, HQRW_RS07860, HQRW_RS11835, mdh, HQRW_RS03260, HQRW_RS06915, HQRW_RS06885, HQRW_RS07415, mce, icd, ppc, ppsA, pyk, HQRW_RS07715, HQRW_RS11175, HQRW_RS11180, HQRW_RS11185, sdhC, HQRW_RS04110, HQRW_RS09610, HQRW_RS04175, purT, purH, HQRW_RS05125, HQRW_RS05130, HQRW_RS05585, HQRW_RS05595, HQRW_RS06890, HQRW_RS10290, citZ, HQRW_RS00760, fdhF, HQRW_RS00775

Subsystem: Carbon fixation pathways in prokaryotes